NAD metabolism in Escherichia coli SE15
Subsystem of AGORA2 Escherichia coli SE15, a genome-scale metabolic model of Escherichia coli SE15, version 2.01. It holds 18 reactions and 18 genes.

1. L-aspartate oxidase, EC 1.4.3.16
   L-aspartate + Water + O2 -> Hydrogen peroxide + Ammonium + Oxaloacetate  (cytosol)
   Genes: ECSF_RS12880

2. L-aspartate oxidase, EC 1.4.3.16
   L-aspartate + Fumarate -> proton + Iminoaspartate + Succinate  (cytosol)

3. quinolinate synthase, EC 4.1.99.-
   Dihydroxyacetone phosphate + Iminoaspartate -> 2 Water + hydrogenphosphate + quinolinate(2-)  (cytosol)
   Genes: 431946.3.708.peg

4. Nicotinate-Nucleotide Diphosphorylase (Carboxylating), EC 2.4.2.19
   2 proton + 5-Phospho-alpha-D-ribose 1-diphosphate + quinolinate(2-) -> Carbon dioxide + Nicotinate D-ribonucleotide + Diphosphate  (cytosol)
   Genes: 431946.3.117.peg

5. Nicotinate-Nucleotide Adenylyltransferase, EC 2.7.7.1, 2.7.7.18
   ATP + proton + Nicotinate D-ribonucleotide -> Deamino-NAD+ + Diphosphate  (cytosol)
   Genes: 431946.3.600.peg

6. NAD synthase (nh3), EC 6.3.1.5, 6.3.5.1
   ATP + Deamino-NAD+ + Ammonium -> AMP + proton + Nicotinamide adenine dinucleotide + Diphosphate  (cytosol)
   Genes: 431946.3.1661.peg

7. Nicotinate-nucleotide dimethylbenzimidazole phosphoribosyltransferase, EC 2.4.2.21
   5,6-Dimethylbenzimidazole + Nicotinate D-ribonucleotide -> N1-(5-Phospho-alpha-D-ribosyl)-5,6-dimethylbenzimidazole + proton + Nicotinate  (cytosol)
   Genes: ECSF_RS09865

8. NAPRTase, EC 2.4.2.11
   proton + Nicotinate + 5-Phospho-alpha-D-ribose 1-diphosphate -> Nicotinate D-ribonucleotide + Diphosphate  (cytosol)
   Genes: ECSF_RS04530

9. Nicotinate D-Ribonucleotide Phosphohydrolase, EC 3.1.3.-, 3.1.3.5
   Water + Nicotinate D-ribonucleotide -> Nicotinate D-ribonucleoside + hydrogenphosphate  (cytosol)
   Genes: ECSF_RS02280 or ECSF_RS20215

10. nucleotide phosphatase, EC 2.4.2.1
   proton + Nicotinate + alpha-D-Ribose 1-phosphate <-> Nicotinate D-ribonucleoside + hydrogenphosphate  (cytosol)
   Genes: ECSF_RS23030

11. L-aspartate oxidase, EC 1.4.3.16
   L-aspartate + O2 -> Hydrogen peroxide + proton + Iminoaspartate  (cytosol)
   Genes: 431946.3.2524.peg

12. NAD Kinase, EC 2.7.1.23
   ATP + Nicotinamide adenine dinucleotide -> ADP + proton + Nicotinamide adenine dinucleotide phosphate  (cytosol)
   Genes: ECSF_RS13095

13. NAD kinase (dTTP), EC 2.7.1.23
   dTTP + Nicotinamide adenine dinucleotide -> dTDP + proton + Nicotinamide adenine dinucleotide phosphate  (cytosol)
   Genes: ECSF_RS13095

14. nicotinamide-nucleotide adenylyltransferase, EC 2.7.7.1, 2.7.7.18
   ATP + proton + NMN -> Nicotinamide adenine dinucleotide + Diphosphate  (cytosol)
   Genes: ECSF_RS23060 or ECSF_RS20865

15. NMN phosphatase, EC 3.1.3.2
   ADP + proton + NMN -> ATP + N-Ribosylnicotinamide  (cytosol)
   Genes: ECSF_RS23060 or ECSF_RS20865

16. Purine-Nucleoside Phosphorylase, EC 2.4.2.-, 2.4.2.1
   hydrogenphosphate + N-Ribosylnicotinamide <-> proton + Nicotinamide + alpha-D-Ribose 1-phosphate  (cytosol)
   Genes: ECSF_RS23030

17. nicotinamidase, EC 3.5.1.19
   Water + Nicotinamide -> Nicotinate + Ammonium  (cytosol)
   Genes: ECSF_RS08635

18. NAD(P) transhydrogenase (B-specific), EC 1.6.1.1
   Nicotinamide adenine dinucleotide + Nicotinamide adenine dinucleotide phosphate - reduced <-> Nicotinamide adenine dinucleotide - reduced + Nicotinamide adenine dinucleotide phosphate  (cytosol)
   Genes: ECSF_RS20325 or ECSF_RS07775 or ECSF_RS07770

Genes: ECSF_RS12880, 431946.3.2524.peg, ECSF_RS13095, 431946.3.1661.peg, ECSF_RS04530, ECSF_RS23060, ECSF_RS20865, ECSF_RS08635, 431946.3.600.peg, ECSF_RS09865, 431946.3.117.peg, ECSF_RS23030, ECSF_RS02280, ECSF_RS20215, 431946.3.708.peg, ECSF_RS20325, ECSF_RS07775, ECSF_RS07770